One subsystem of A. oryzae genome-scale model (opencobra/cobratoolbox), a genome-scale metabolic model of an organism or community that the file does not name: 6 reactions and 3 genes.

1. Nitrilase, EC 3.5.5.1
   gamma-amino-gamma-cyanobutanoate_C5H8N2O2 -> L-glutamate_C5H9NO4 + NH3_H3N  (cytosol)
   Genes: AO090020000571

2. Nitrilase, EC 3.5.5.1
   gamma-amino-gamma-cyanobutanoate_C5H8N2O2 -> L-glutamate_C5H9NO4 + NH3_H3N  (cytosol)
   Genes: AO090003000470

3. Nitrilase, EC 3.5.5.1
   gamma-amino-gamma-cyanobutanoate_C5H8N2O2 -> L-glutamate_C5H9NO4 + NH3_H3N  (cytosol)
   Genes: AO090020000385

4. Nitrilase, EC 3.5.5.1
   alpha-aminopropiononitrile_C3H6N2 -> L-alanine_C3H7NO2 + NH3_H3N  (cytosol)
   Genes: AO090020000571

5. Nitrilase, EC 3.5.5.1
   alpha-aminopropiononitrile_C3H6N2 -> L-alanine_C3H7NO2 + NH3_H3N  (cytosol)
   Genes: AO090003000470

6. Nitrilase, EC 3.5.5.1
   alpha-aminopropiononitrile_C3H6N2 -> L-alanine_C3H7NO2 + NH3_H3N  (cytosol)
   Genes: AO090020000385

Genes: AO090020000571, AO090003000470, AO090020000385

Subsystem: Cyanoamino acid metabolism